GCF_964252475.1 (pascalaldo/bigg_models_data): Cofactor and Prosthetic Group Biosynthesis
Organism: an organism or community that the file does not name
84 reactions and 79 genes.
The model file names no subsystems; reactions are grouped by the subsystem or pathway that their identifiers have in BiGG, VMH, KEGG or MetaCyc, so a group may be only a fragment of its pathway.

1. 4-amino-4-deoxychorismate synthase, EC 2.6.1.85
   Chorismate + L-Glutamine -> 4-amino-4-deoxychorismate + L-Glutamate  (cytosol)
   Genes: CLOINNGCF_964252475_07060

2. 4-aminobenzoate synthase, EC 4.1.3.38
   4-amino-4-deoxychorismate -> 4-Aminobenzoate + H+ + Pyruvate  (cytosol)
   Genes: CLOINNGCF_964252475_12120

3. 1-deoxy-D-xylulose 5-phosphate synthase, EC 2.2.1.7
   Glyceraldehyde 3-phosphate + H+ + Pyruvate -> CO2 + 1-deoxy-D-xylulose 5-phosphate  (cytosol)
   Genes: CLOINNGCF_964252475_01485

4. 1-deoxy-D-xylulose reductoisomerase, EC 1.1.1.267
   1-deoxy-D-xylulose 5-phosphate + H+ + NADPH -> 2-C-methyl-D-erythritol 4-phosphate + NADP+  (cytosol)
   Genes: CLOINNGCF_964252475_01025

5. 2-C-methyl-D-erythritol 4-phosphate cytidylyltransferase, EC 2.7.7.60
   2-C-methyl-D-erythritol 4-phosphate + CTP + H+ -> 4-(cytidine 5'-diphospho)-2-C-methyl-D-erythritol + Diphosphate  (cytosol)
   Genes: CLOINNGCF_964252475_08850

6. 4-(cytidine 5'-diphospho)-2-C-methyl-D-erythritol kinase, EC 2.7.1.148
   4-(cytidine 5'-diphospho)-2-C-methyl-D-erythritol + ATP -> 2-phospho-4-(cytidine 5'-diphospho)-2-C-methyl-D-erythritol + ADP + H+  (cytosol)
   Genes: CLOINNGCF_964252475_20160

7. 2-C-methyl-D-erythritol 2,4-cyclodiphosphate synthase, EC 4.6.1.12
   2-phospho-4-(cytidine 5'-diphospho)-2-C-methyl-D-erythritol -> 2-C-methyl-D-erythritol 2,4-cyclodiphosphate + CMP  (cytosol)
   Genes: CLOINNGCF_964252475_07620

8. 2C-methyl-D-erythritol 2,4 cyclodiphosphate dehydratase
   2-C-methyl-D-erythritol 2,4-cyclodiphosphate + NADH -> 1-hydroxy-2-methyl-2-(E)-butenyl 4-diphosphate + H2O + NAD+  (cytosol)
   Genes: CLOINNGCF_964252475_01710

9. 1-hydroxy-2-methyl-2-(E)-butenyl 4-diphosphate reductase (dmpp), EC 1.17.1.2
   1-hydroxy-2-methyl-2-(E)-butenyl 4-diphosphate + H+ + NADH -> Dimethylallyl diphosphate + H2O + NAD+  (cytosol)
   Genes: CLOINNGCF_964252475_01105 or CLOINNGCF_964252475_01730

10. Dimethylallyltranstransferase, EC 2.5.1.1
   Dimethylallyl diphosphate + Isopentenyl diphosphate -> Geranyl diphosphate + Diphosphate  (cytosol)
   Genes: CLOINNGCF_964252475_01480

11. Geranyltranstransferase, EC 2.5.1.10
   Geranyl diphosphate + Isopentenyl diphosphate -> Farnesyl diphosphate + Diphosphate  (cytosol)
   Genes: CLOINNGCF_964252475_01480

12. Octaprenyl pyrophosphate synthase, EC 2.5.1.90
   Farnesyl diphosphate + 5 Isopentenyl diphosphate -> All-trans-Octaprenyl diphosphate + 5 Diphosphate  (cytosol)

13. 1,4-dihydroxy-2-naphthoate octaprenyltransferase, EC 2.5.1.74
   1,4-Dihydroxy-2-naphthoate + H+ + All-trans-Octaprenyl diphosphate -> 2-Demethylmenaquinol 8 + CO2 + Diphosphate  (cytosol)

14. S-adenosylmethione:2-demthylmenaquinole methyltransferase (menaquinone 8), EC 2.1.1.163
   2-Demethylmenaquinol 8 + S-Adenosyl-L-methionine -> S-Adenosyl-L-homocysteine + H+ + Menaquinol 8  (cytosol)
   Genes: CLOINNGCF_964252475_17065

15. Undecaprenyl diphosphate synthase, EC 2.5.1.31
   Farnesyl diphosphate + 8 Isopentenyl diphosphate + H+ -> 8 Diphosphate + Undecaprenyl diphosphate  (cytosol)
   Genes: CLOINNGCF_964252475_01015

16. Isopentenyl-diphosphate D-isomerase, EC 5.3.3.2
   Isopentenyl diphosphate <-> Dimethylallyl diphosphate  (cytosol)
   Genes: CLOINNGCF_964252475_01735

17. 1-hydroxy-2-methyl-2-(E)-butenyl 4-diphosphate reductase (ipdp), EC 1.17.1.2
   1-hydroxy-2-methyl-2-(E)-butenyl 4-diphosphate + H+ + NADH -> H2O + Isopentenyl diphosphate + NAD+  (cytosol)
   Genes: CLOINNGCF_964252475_01105 or CLOINNGCF_964252475_01730

18. Thiazole phosphate synthesis
   ATP + L-Cysteine + 1-deoxy-D-xylulose 5-phosphate + L-Tyrosine -> 4-Hydroxy-benzyl alcohol + 4-Methyl-5-(2-phosphoethyl)-thiazole + L-Alanine + AMP + CO2 + H2O + H+ + Diphosphate  (cytosol)
   Genes: CLOINNGCF_964252475_00845 or CLOINNGCF_964252475_05125 or CLOINNGCF_964252475_05260 or CLOINNGCF_964252475_17045

19. Thiamine-phosphate diphosphorylase, EC 2.5.1.3
   2-Methyl-4-amino-5-hydroxymethylpyrimidine diphosphate + 4-Methyl-5-(2-phosphoethyl)-thiazole + H+ -> Diphosphate + Thiamin monophosphate  (cytosol)
   Genes: CLOINNGCF_964252475_04845

20. Thiamine-phosphate kinase, EC 2.7.4.16
   ATP + Thiamin monophosphate -> ADP + Thiamine diphosphate  (cytosol)

21. Acidphosphatase, EC 3.1.3.2
   2 H2O + Thiamine diphosphate -> H+ + 2 Phosphate + Thiamin  (cytosol)
   Genes: CLOINNGCF_964252475_18585

22. Dihydrofolate synthase, EC 6.3.2.12, 6.3.2.17
   ATP + Dihydropteroate + L-Glutamate -> ADP + 7,8-Dihydrofolate + H+ + Phosphate  (cytosol)
   Genes: CLOINNGCF_964252475_02005

23. Dihydrofolate reductase, EC 1.5.1.3
   7,8-Dihydrofolate + H+ + NADPH <-> NADP+ + 5,6,7,8-Tetrahydrofolate  (cytosol)
   Genes: CLOINNGCF_964252475_01210 or CLOINNGCF_964252475_06680 or CLOINNGCF_964252475_07395

24. Glutamyl-tRNA synthetase, EC 6.1.1.17, 6.1.1.24
   ATP + L-Glutamate + TRNA (Glu) -> AMP + L-Glutamyl-tRNA(Glu) + Diphosphate  (cytosol)
   Genes: CLOINNGCF_964252475_18035

25. Glutamyl-tRNA reductase, EC 1.2.1.70
   L-Glutamyl-tRNA(Glu) + H+ + NADPH -> L-Glutamate 1-semialdehyde + NADP+ + TRNA (Glu)  (cytosol)
   Genes: CLOINNGCF_964252475_00535

26. Glutamate-1-semialdehyde aminotransferase, EC 5.4.3.8
   L-Glutamate 1-semialdehyde <-> 5-Amino-4-oxopentanoate  (cytosol)
   Genes: CLOINNGCF_964252475_00555

27. Porphobilinogen synthase, EC 4.2.1.24
   2 5-Amino-4-oxopentanoate -> 2 H2O + H+ + Porphobilinogen  (cytosol)
   Genes: CLOINNGCF_964252475_00550

28. Hydroxymethylbilane synthase, EC 2.5.1.61, 4.3.1.8
   H2O + 4 Porphobilinogen -> Hydroxymethylbilane + 4 Ammonium  (cytosol)

29. Uroporphyrinogen-III synthase, EC 4.2.1.75
   Hydroxymethylbilane -> H2O + Uroporphyrinogen III  (cytosol)
   Genes: CLOINNGCF_964252475_00545

30. Uroporphyrinogen methyltransferase, EC 2.1.1.107
   2 S-Adenosyl-L-methionine + Uroporphyrinogen III -> 2 S-Adenosyl-L-homocysteine + Dihydrosirohydrochlorin + H+  (cytosol)
   Genes: CLOINNGCF_964252475_00545 or CLOINNGCF_964252475_00560

31. Sirohydrochlorin dehydrogenase (NAD), EC 1.3.1.76
   Dihydrosirohydrochlorin + NAD+ -> H+ + NADH + Sirohydrochlorin  (cytosol)
   Genes: CLOINNGCF_964252475_00560

32. Sirohydrochlorin ferrochelatase, EC 4.99.1.4
   Fe2+ + Sirohydrochlorin -> 3 H+ + Siroheme  (cytosol)
   Genes: CLOINNGCF_964252475_00560

33. Uroporphyrinogen decarboxylase (uroporphyrinogen III), EC 4.1.1.37
   4 H+ + Uroporphyrinogen III -> 4 CO2 + Coproporphyrinogen III  (cytosol)
   Genes: CLOINNGCF_964252475_02195

34. Coproporphyrinogen oxidase (O2 required), EC 1.3.3.3
   Coproporphyrinogen III + 2 H+ + O2 -> 2 CO2 + 2 H2O + Protoporphyrinogen IX  (cytosol)
   Genes: CLOINNGCF_964252475_01090

35. Protoporphyrinogen oxidase (aerobic), EC 1.3.3.4
   1.5 O2 + Protoporphyrinogen IX -> 3 H2O + Protoporphyrin  (cytosol)
   Genes: CLOINNGCF_964252475_15955 or CLOINNGCF_964252475_18715

36. Ferrochelatase, EC 4.99.1.1
   Fe2+ + Protoporphyrin -> 2 H+ + Protoheme  (cytosol)

37. Protoporphyrinogen oxidase (anaerobic), EC 1.3.3.4
   3 Fumarate + Protoporphyrinogen IX -> Protoporphyrin + 3 Succinate  (cytosol)
   Genes: CLOINNGCF_964252475_18715

38. O-Phospho-4-hydroxy-L-threonine:2-oxoglutarate aminotransferase, EC 2.6.1.52
   L-Glutamate + 2-Oxo-3-hydroxy-4-phosphobutanoate <-> 2-Oxoglutarate + O-Phospho-4-hydroxy-L-threonine  (cytosol)
   Genes: CLOINNGCF_964252475_05580

39. 4-Hydroxy-L-threonine synthase, EC 4.2.3.1
   H2O + O-Phospho-4-hydroxy-L-threonine -> 4-Hydroxy-L-threonine + Phosphate  (cytosol)
   Genes: CLOINNGCF_964252475_13685

40. 4-Hydroxy-L-threonine kinase, EC 2.7.1
   4-Hydroxy-L-threonine + ATP -> ADP + H+ + O-Phospho-4-hydroxy-L-threonine  (cytosol)

41. L-aspartate oxidase, EC 1.5.99
   L-Aspartate + Fumarate -> H+ + Iminoaspartate + Succinate  (cytosol)
   Genes: CLOINNGCF_964252475_03460

42. Quinolinate synthase, EC 2.5.1.72
   Dihydroxyacetone phosphate + Iminoaspartate -> 2 H2O + Phosphate + Quinolinate  (cytosol)
   Genes: CLOINNGCF_964252475_03465

43. Nicotinate-nucleotide diphosphorylase (carboxylating), EC 2.4.2.19
   2 H+ + 5-Phospho-alpha-D-ribose 1-diphosphate + Quinolinate -> CO2 + Nicotinate D-ribonucleotide + Diphosphate  (cytosol)
   Genes: CLOINNGCF_964252475_03455

44. 3,4-Dihydroxy-2-butanone-4-phosphate synthase, EC 4.1.99.12
   D-Ribulose 5-phosphate -> 3,4-dihydroxy-2-butanone 4-phosphate + Formate  (cytosol)
   Genes: CLOINNGCF_964252475_14145

45. Riboflavin synthase, EC 2.5.1.78, 2.5.1.9
   4-(1-D-Ribitylamino)-5-aminouracil + 3,4-dihydroxy-2-butanone 4-phosphate -> 6,7-Dimethyl-8-(1-D-ribityl)lumazine + 2 H2O + Phosphate  (cytosol)
   Genes: CLOINNGCF_964252475_14140 or CLOINNGCF_964252475_14150

46. Riboflavin synthase, EC 2.5.1.9
   2 6,7-Dimethyl-8-(1-D-ribityl)lumazine -> 4-(1-D-Ribitylamino)-5-aminouracil + Riboflavin C17H20N4O6  (cytosol)
   Genes: CLOINNGCF_964252475_14140

47. Riboflavin kinase, EC 2.7.1.26
   ATP + Riboflavin C17H20N4O6 -> ADP + FMN C17H19N4O9P + H+  (cytosol)
   Genes: CLOINNGCF_964252475_01440

48. FMN adenylyltransferase, EC 2.7.7.2
   ATP + FMN C17H19N4O9P + H+ -> FAD + Diphosphate  (cytosol)
   Genes: CLOINNGCF_964252475_01440

49. FMN reductase, EC 1.5.1.-, 1.5.1.38, 1.5.1.39
   FMN C17H19N4O9P + H+ + NADPH -> Reduced FMN + NADP+  (cytosol)
   Genes: CLOINNGCF_964252475_10020 or CLOINNGCF_964252475_18730

50. 2-dehydropantoate 2-reductase, EC 1.1.1.169
   2-Dehydropantoate + H+ + NADPH -> NADP+ + (R)-Pantoate  (cytosol)
   Genes: CLOINNGCF_964252475_10950 or CLOINNGCF_964252475_12465

51. Pantothenate synthase, EC 6.3.2.1
   Beta-Alanine + ATP + (R)-Pantoate -> AMP + H+ + (R)-Pantothenate + Diphosphate  (cytosol)

52. Pantothenate kinase, EC 2.7.1.33
   ATP + (R)-Pantothenate -> D-4'-Phosphopantothenate + ADP + H+  (cytosol)
   Genes: CLOINNGCF_964252475_06180 or CLOINNGCF_964252475_07690

53. Phosphopantothenate-cysteine ligase, EC 6.3.2.5
   D-4'-Phosphopantothenate + CTP + L-Cysteine -> N-((R)-4-Phosphopantothenoyl)-L-cysteine + CMP + H+ + Diphosphate  (cytosol)
   Genes: CLOINNGCF_964252475_06185

54. Phosphopantothenoylcysteine decarboxylase, EC 4.1.1.36
   N-((R)-4-Phosphopantothenoyl)-L-cysteine + H+ -> CO2 + Pantetheine 4'-phosphate  (cytosol)
   Genes: CLOINNGCF_964252475_06185

55. Pantetheine-phosphate adenylyltransferase, EC 2.7.7.3
   ATP + H+ + Pantetheine 4'-phosphate -> Dephospho-CoA + Diphosphate  (cytosol)
   Genes: CLOINNGCF_964252475_00440

56. Dephospho-CoA kinase, EC 2.7.1.24
   ATP + Dephospho-CoA -> ADP + CoA + H+  (cytosol)
   Genes: CLOINNGCF_964252475_10635

57. Erythrose 4-phosphate dehydrogenase, EC 1.2.1.72
   D-Erythrose 4-phosphate + H2O + NAD+ <-> 4-Phospho-D-erythronate + 2 H+ + NADH  (cytosol)

58. Erythronate 4-phosphate (4per) dehydrogenase, EC 1.1.1.290
   4-Phospho-D-erythronate + NAD+ <-> H+ + NADH + 2-Oxo-3-hydroxy-4-phosphobutanoate  (cytosol)
   Genes: CLOINNGCF_964252475_09285

59. GDP diphosphokinase, EC 2.7.6.5
   ATP + GDP -> AMP + H+ + Guanosine 3',5'-bis(diphosphate)  (cytosol)
   Genes: CLOINNGCF_964252475_11920

60. Guanosine-3',5'-bis(diphosphate) 3'-diphosphatase, EC 3.1.7.2
   H2O + Guanosine 3',5'-bis(diphosphate) -> GDP + Diphosphate  (cytosol)
   Genes: CLOINNGCF_964252475_11920

61. GTP cyclohydrolase I, EC 3.5.4.16
   GTP + H2O -> 2-Amino-4-hydroxy-6-(erythro-1,2,3-trihydroxypropyl)dihydropteridine triphosphate + Formate + H+  (cytosol)

62. Dihydroneopterin triphosphate pyrophosphatase, EC 3.6.1.67
   2-Amino-4-hydroxy-6-(erythro-1,2,3-trihydroxypropyl)dihydropteridine triphosphate + H2O -> Dihydroneopterin monophosphate + H+ + Diphosphate  (cytosol)
   Genes: CLOINNGCF_964252475_01950 or CLOINNGCF_964252475_13950

63. Dihydroneopterin monophosphate dephosphorylase, EC 3.6.1.-
   Dihydroneopterin monophosphate + H2O -> Dihydroneopterin + Phosphate  (cytosol)
   Genes: CLOINNGCF_964252475_01950 or CLOINNGCF_964252475_13950

64. GTP cyclohydrolase II (25drapp), EC 3.5.4.25
   GTP + 3 H2O -> 2,5-Diamino-6-(ribosylamino)-4-(3H)-pyrimidinone 5'-phosphate + Formate + 2 H+ + Diphosphate  (cytosol)
   Genes: CLOINNGCF_964252475_14145

65. Diaminohydroxyphosphoribosylaminopryrimidine deaminase (25drapp), EC 3.5.4.26
   2,5-Diamino-6-(ribosylamino)-4-(3H)-pyrimidinone 5'-phosphate + H2O + H+ -> 5-Amino-6-(5'-phosphoribosylamino)uracil + Ammonium  (cytosol)
   Genes: CLOINNGCF_964252475_13035

66. 5-amino-6-(5-phosphoribosylamino)uracil reductase, EC 1.1.1.193
   5-Amino-6-(5'-phosphoribosylamino)uracil + H+ + NADPH -> 5-Amino-6-(5'-phosphoribitylamino)uracil + NADP+  (cytosol)
   Genes: CLOINNGCF_964252475_13035 or CLOINNGCF_964252475_14155

67. Pyrimidine phosphatase, EC 3.1.3.-, 3.1.3.104
   5-Amino-6-(5'-phosphoribitylamino)uracil + H2O -> 4-(1-D-Ribitylamino)-5-aminouracil + Phosphate  (cytosol)
   Genes: CLOINNGCF_964252475_13500

68. GTP diphosphokinase, EC 2.7.6.5
   ATP + GTP -> AMP + Guanosine 3'-diphosphate 5'-triphosphate + H+  (cytosol)
   Genes: CLOINNGCF_964252475_01445 or CLOINNGCF_964252475_11920

69. Guanosine-5'-triphosphate,3'-diphosphate diphosphatase, EC 3.6.1.11, 3.6.1.40
   Guanosine 3'-diphosphate 5'-triphosphate + H2O -> H+ + Phosphate + Guanosine 3',5'-bis(diphosphate)  (cytosol)

70. Hydroxyethylthiazole kinase, EC 2.7.1.50
   4-Methyl-5-(2-hydroxyethyl)-thiazole + ATP -> 4-Methyl-5-(2-phosphoethyl)-thiazole + ADP + H+  (cytosol)
   Genes: CLOINNGCF_964252475_04850 or CLOINNGCF_964252475_05260

71. Hydroxymethylpyrimidine kinase (ATP), EC 2.7.1.49
   4-Amino-5-hydroxymethyl-2-methylpyrimidine + ATP -> 4-Amino-2-methyl-5-phosphomethylpyrimidine + ADP + H+  (cytosol)
   Genes: CLOINNGCF_964252475_08590

72. Phosphomethylpyrimidine kinase, EC 2.7.4.7
   4-Amino-2-methyl-5-phosphomethylpyrimidine + ATP -> 2-Methyl-4-amino-5-hydroxymethylpyrimidine diphosphate + ADP  (cytosol)
   Genes: CLOINNGCF_964252475_05870 or CLOINNGCF_964252475_08590

73. 2-Methyl-4-amino-5-hydroxymethylpyrimidine diphosphatase
   2-Methyl-4-amino-5-hydroxymethylpyrimidine diphosphate + H2O -> 4-Amino-2-methyl-5-phosphomethylpyrimidine + H+ + Phosphate  (cytosol)
   Genes: CLOINNGCF_964252475_08905 or CLOINNGCF_964252475_13495

74. Isochorismate synthase, EC 5.4.4.2
   Chorismate <-> Isochorismate  (cytosol)

75. Isochorismatase, EC 3.3.2.1
   H2O + Isochorismate -> 2,3-Dihydro-2,3-dihydroxybenzoate + Pyruvate  (cytosol)
   Genes: CLOINNGCF_964252475_03560 or CLOINNGCF_964252475_04085 or CLOINNGCF_964252475_13580

76. 2,3-dihydro-2,3-dihydroxybenzoate dehydrogenase, EC 1.3.1.28
   2,3-Dihydro-2,3-dihydroxybenzoate + NAD+ <-> 2,3-Dihydroxybenzoate + H+ + NADH  (cytosol)
   Genes: CLOINNGCF_964252475_06270

77. L threonine kinase, EC 2.7.1.177
   ATP + L-Threonine -> ADP + H+ + L-Threonine O-3-phosphate  (cytosol)
   Genes: CLOINNGCF_964252475_04300 or CLOINNGCF_964252475_04420

78. NAD diphosphatase, EC 3.6.1.22, 3.6.1.9
   H2O + NAD+ -> AMP + 2 H+ + NMN  (cytosol)
   Genes: CLOINNGCF_964252475_02405

79. Nicotinamide-nucleotide adenylyltransferase, EC 2.7.7.1, 2.7.7.18
   ATP + H+ + NMN -> NAD+ + Diphosphate  (cytosol)
   Genes: CLOINNGCF_964252475_00690

80. NAD kinase, EC 2.7.1.23
   ATP + NAD+ -> ADP + H+ + NADP+  (cytosol)
   Genes: CLOINNGCF_964252475_05150

81. NAD synthase (nh3), EC 6.3.1.5, 6.3.5.1
   ATP + Deamino-NAD+ + Ammonium -> AMP + H+ + NAD+ + Diphosphate  (cytosol)
   Genes: CLOINNGCF_964252475_13005

82. Naphthoate synthase, EC 4.1.3.36
   O-Succinylbenzoyl-CoA -> CoA + 1,4-Dihydroxy-2-naphthoate  (cytosol)
   Genes: CLOINNGCF_964252475_10520

83. Pyridoxal 5-phosphate phosphatase, EC 3.1.3.74
   H2O + Pyridoxal 5'-phosphate -> Phosphate + Pyridoxal  (cytosol)
   Genes: CLOINNGCF_964252475_04055 or CLOINNGCF_964252475_08905 or CLOINNGCF_964252475_09430 or CLOINNGCF_964252475_10780

84. Ribosylnicotinamide kinase, EC 2.7.1.22
   ATP + N Ribosylnicotinamide -> ADP + H+ + NMN  (cytosol)